KBase model GCF_000204565.1: Pentose phosphate pathway
Organism: Clostridium botulinum BKT015925
12 reactions and 11 genes.
The model file names no subsystems; reactions are grouped by the subsystem or pathway that their identifiers have in BiGG, VMH, KEGG or MetaCyc, so a group may be only a fragment of its pathway.

1. ATP:D-ribose 5-phosphotransferase (rxn00772_c0), EC 2.7.1.15
   ATP + D-Ribose <-> ADP + H+ + ribose-5-phosphate  (cytosol)
   Genes: CBC4_RS09510

2. D-ribose-5-phosphate aldose-ketose-isomerase (rxn00777_c0), EC 5.3.1.6
   ribose-5-phosphate <-> D-Ribulose5-phosphate  (cytosol)
   Genes: CBC4_RS11430

3. D-Ribulose-5-phosphate 3-epimerase (rxn01116_c0), EC 5.1.3.1
   D-Ribulose5-phosphate <-> D-Xylulose5-phosphate  (cytosol)
   Genes: CBC4_RS07445

4. Sedoheptulose-7-phosphate:D-glyceraldehyde-3-phosphate glycolaldehyde transferase (rxn01200_c0), EC 2.2.1.1
   Glyceraldehyde3-phosphate + Sedoheptulose7-phosphate <-> ribose-5-phosphate + D-Xylulose5-phosphate  (cytosol)
   Genes: CBC4_RS02175 or CBC4_RS02170

5. ATP:D-ribose-5-phosphate diphosphotransferase (rxn00770_c0), EC 2.7.6.1
   ATP + ribose-5-phosphate <-> AMP + H+ + PRPP  (cytosol)
   Genes: CBC4_RS00760

6. D-Ribose 1,5-phosphomutase (rxn00778_c0), EC 5.4.2.2, 5.4.2.7
   Ribose 1-phosphate <-> ribose-5-phosphate  (cytosol)
   Genes: CBC4_RS03405

7. ATP:2-dehydro-3-deoxy-D-gluconate 6-phosphotransferase (rxn01123_c0), EC 2.7.1.178, 2.7.1.45
   ATP + 2-keto-3-deoxygluconate <-> ADP + H+ + 2-Keto-3-deoxy-6-phosphogluconate  (cytosol)
   Genes: CBC4_RS03905

8. 2-dehydro-3-deoxy-D-gluconate-6-phosphate D-glyceraldehyde-3-phosphate-lyase (rxn03884_c0), EC 4.1.2.-, 4.1.2.14
   2-Keto-3-deoxy-6-phosphogluconate <-> Pyruvate + Glyceraldehyde3-phosphate  (cytosol)
   Genes: CBC4_RS03900

9. sedoheptulose-7-phosphate:D-glyceraldehyde-3-phosphate glyceronetransferase (rxn01333_c0), EC 2.2.1.2
   Glyceraldehyde3-phosphate + Sedoheptulose7-phosphate <-> D-fructose-6-phosphate + D-Erythrose4-phosphate  (cytosol)
   Genes: CBC4_RS12350

10. 2-deoxy-D-ribose-5-phosphate acetaldehyde-lyase (D-glyceraldehyde-3-phosphate-forming) (rxn00784_c0), EC 4.1.2.4
   deoxyribose-5-phosphate <-> Acetaldehyde + Glyceraldehyde3-phosphate  (cytosol)
   Genes: CBC4_RS03400

11. 2-Deoxy-D-ribose 1-phosphate 1,5-phosphomutase (rxn01986_c0), EC 5.4.2.7
   deoxyribose-1-phosphate <-> deoxyribose-5-phosphate  (cytosol)
   Genes: CBC4_RS03405

12. Deoxyribokinase (rxn01987_c0), EC 2.7.1.15
   ADP + H+ + deoxyribose-5-phosphate <-> ATP + Thyminose  (cytosol)
   Genes: CBC4_RS09510